Cardiolipin Biosynthesis CL(20:5(5Z,8Z,11Z,14Z,17Z)/18:2(9Z,12Z)/16:0/16:1(9Z)) (SMP0243054)

Organism: Homo sapiens
Category: Metabolite Pathway / Metabolic

Description:
Cardiolipin (CL) is an important component of the inner mitochondrial membrane where it constitutes about 20% of the total lipid composition. It is essential for the optimal function of numerous enzymes that are involved in mitochondrial energy metabolism (Wikipedia). Cardiolipin biosynthesis occurs mainly in the mitochondria, but there also exists an alternative synthesis route for CDP-diacylglycerol that takes place in the endoplasmic reticulum. This second route may supplement this pathway. All membrane-localized enzymes are coloured dark green in the image. First, dihydroxyacetone phosphate (or glycerone phosphate) from glycolysis is used by the cytosolic enzyme glycerol-3-phosphate dehydrogenase [NAD(+)] to synthesize sn-glycerol 3-phosphate. Second, the mitochondrial outer membrane enzyme glycerol-3-phosphate acyltransferase esterifies an acyl-group to the sn-1 position of sn-glycerol 3-phosphate to form 1-acyl-sn-glycerol 3-phosphate (lysophosphatidic acid or LPA). Third, the enzyme 1-acyl-sn-glycerol-3-phosphate acyltransferase converts LPA into phosphatidic acid (PA or 1,2-diacyl-sn-glycerol 3-phosphate) by esterifying an acyl-group to the sn-2 position of the glycerol backbone. PA is then transferred to the inner mitochondrial membrane to continue cardiolipin synthesis. Fourth, magnesium-dependent phosphatidate cytidylyltransferase catalyzes the conversion of PA into CDP-diacylglycerol. Fifth, CDP-diacylglycerol--glycerol-3-phosphate 3-phosphatidyltransferase synthesizes phosphatidylglycerophosphate (PGP). Sixth, phosphatidylglycerophosphatase and protein-tyrosine phosphatase dephosphorylates PGP to form phosphatidylglycerol (PG). Last, cardiolipin synthase catalyzes the synthesis of cardiolipin by transferring a phosphatidyl group from a second CDP-diacylglycerol to PG. It requires a divalent metal cation cofactor.

Reactions among these elements:
1. Dihydroxyacetone phosphate + NADH => Glycerol 3-phosphate + NAD; catalysed by Glycerol-3-phosphate dehydrogenase [NAD(+)], cytoplasmic (GPD1)
2. Eicosapentaenoyl-CoA + Glycerol 3-phosphate => Coenzyme A + LysoPA(20:5(5Z,8Z,11Z,14Z,17Z)/0:0); catalysed by Glycerol-3-phosphate acyltransferase (GPAM)

Proteins:
Glycerol-3-phosphate dehydrogenase [NAD(+)], cytoplasmic (GPD1, P21695); 1-Acyl-sn-glycerol-3-phosphate acyltransferase epsilon (AGPAT5, Q9NUQ2); Phosphatidate cytidylyltransferase 2 (CDS2, O95674); CDP-diacylglycerol--glycerol-3-phosphate 3-phosphatidyltransferase, mitochondrial (PGS1, Q32NB8); Phosphatidylglycerophosphatase and protein-tyrosine phosphatase 1 (PTPMT1, Q8WUK0); Cardiolipin synthase (CRLS1, Q9UJA2); Glycerol-3-phosphate acyltransferase

Genes in the diagram:
GPAM

Metabolites:
CDP-DG(16:0/16:1(9Z)); Coenzyme A; Cytidine monophosphate; Cytidine triphosphate; Dihydroxyacetone phosphate; Eicosapentaenoyl-CoA; Glycerol 3-phosphate; Hydrogen Ion; Linoleoyl-CoA; LysoPA(20:5(5Z,8Z,11Z,14Z,17Z)/0:0); NAD; NADH; PA(20:5(5Z,8Z,11Z,14Z,17Z)/18:2(9Z,12Z)); PG(16:0/16:0); Phosphate; Pyrophosphate; Water

References:
PMID 16678169, PMID 21173190, PMID 22409430, PMID 18238778, PMID 24549054, PMID 7772607, PMID 14702039, PMID 17974005